AGORA2 Escherichia coli KTE185: Fatty acid oxidation
Organism: Escherichia coli KTE185
21 reactions and 22 genes.

1. acetyl-CoA C-acyltransferase (butanoyl-CoA) (r) (ACACT2r), EC 2.3.1.16
   Acetyl-CoA + Butanoyl-CoA ⇌ 3-Oxohexanoyl-CoA + CoA  (cytosol)
   Genes: (A13G_RS00085 or WP_000438746.1 or A13G_RS10590 or A13G_RS11160 or WP_001683095.1) or (A13G_RS11160 or A13G_RS10590 or A13G_RS07725 or WP_001683068.1 or WP_000656017.1 or A13G_RS00085)

2. acetyl-CoA C-acyltransferase (hexanoyl-CoA) (r) (ACACT3r), EC 2.3.1.16
   Acetyl-CoA + Hexanoyl-CoA (n-C6:0CoA) ⇌ 3-Oxooctanoyl-CoA + CoA  (cytosol)
   Genes: WP_001683095.1 or A13G_RS11160 or A13G_RS10590 or WP_000438746.1 or A13G_RS00085

3. acetyl-CoA C-acyltransferase (octanoyl-CoA) (r) (ACACT4r), EC 2.3.1.16
   Acetyl-CoA + Octanoyl-CoA (n-C8:0CoA) ⇌ 3-Oxodecanoyl-CoA + CoA  (cytosol)
   Genes: WP_001683095.1 or A13G_RS11160 or A13G_RS10590 or WP_000438746.1 or A13G_RS00085

4. acetyl-CoA C-acyltransferase (decanoyl-CoA) (r) (ACACT5r), EC 2.3.1.16
   Acetyl-CoA + Decanoyl-CoA (n-C10:0CoA) ⇌ 3-Oxododecanoyl-CoA + CoA  (cytosol)
   Genes: A13G_RS00085 or WP_000438746.1 or A13G_RS10590 or WP_001683095.1 or A13G_RS11160

5. acetyl-CoA C-acyltransferase (dodecanoyl-CoA) (r) (ACACT6r), EC 2.3.1.16
   Acetyl-CoA + Dodecanoyl-CoA (n-C12:0CoA) ⇌ 3-Oxotetradecanoyl-CoA + CoA  (cytosol)
   Genes: A13G_RS00085 or WP_000438746.1 or A13G_RS10590 or WP_001683095.1 or A13G_RS11160

6. acetyl-CoA C-acyltransferase (tetradecanoyl-CoA) (r) (ACACT7r), EC 2.3.1.16
   Acetyl-CoA + Tetradecanoyl-CoA (n-C14:0CoA) ⇌ 3-oxopalmitoyl-CoA(4-) + CoA  (cytosol)
   Genes: WP_001683095.1 or A13G_RS11160 or A13G_RS10590 or WP_000438746.1 or A13G_RS00085

7. O-Acylcarnitine acylhydrolase (ACAH)
   H2O + O-Acylcarnitine ⇌ R total + L-Carnitine + H+  (cytosol)
   Genes: WP_000815435.1 or A13G_RS18765

8. crotonobetainyl-CoA: carnitine CoA transferase (CRNCBCT), EC 2.8.3.21
   L-Carnitine + crotonobetainyl-CoA ⇌ L-Carnitinyl-CoA + crotonobetaine  (cytosol)
   Genes: A13G_RS21900

9. Butyrobetainyl-CoA conversion to crotonobetainyl-CoA (BBTCOAOX)
   gamma-butyrobetainyl-CoA + NAD+ ⇌ crotonobetainyl-CoA + H+ + NADH  (cytosol)

10. Acylcoa Hydrolase, Cis, Cis-11, 14-Eicosadienoyl Coenzyme A (CE4843HYDc)
   cis,cis-11,14-eicosadienoyl-CoA + H2O → CoA + Cis,Cis-11,14-Eicosadienoic Acid + H+  (cytosol)
   Genes: A13G_RS20415 or A13G_RS11505

11. (13Z,16Z)-Docosadi-13,16-enoyl-CoA hydrolase (DCOAH)
   (13Z,16Z)-Docosadi-13,16-enoyl-CoA + H2O ⇌ CoA + 13,16-Docosadienoic acid + 2 H+  (cytosol)
   Genes: A13G_RS11505 or A13G_RS20415

12. fatty-acyl-ACP hydrolase (FA80ACPHi), EC 3.1.2.21
   H2O + Octanoyl-ACP (n-C8:0ACP) → acyl carrier protein + H+ + octanoate (n-C8:0)  (cytosol)
   Genes: A13G_RS11505 or A13G_RS20415

13. Acetyl Coenzyme A Acp Transacylase (ACOATA), EC 2.3.1.38
   acyl carrier protein + Acetyl-CoA ⇌ Acetyl-ACP + CoA  (cytosol)
   Genes: A13G_RS16500 and A13G_RS16520

14. fatty-acyl-ACP hydrolase (FAACPH)
   Decanoyl-ACP (n-C10:0ACP) + H2O ⇌ acyl carrier protein + caprate + H+  (cytosol)
   Genes: A13G_RS20415 or A13G_RS11505

15. Malonyl Coenzyme A-Acp Transacylase (MCOATA), EC 2.3.1.85
   acyl carrier protein + Malonyl-CoA ⇌ CoA + Malonyl-[acyl-carrier protein]  (cytosol)
   Genes: A13G_RS16515

16. (3S)-3-Hydroxyacyl-CoA:NAD+ oxidoreductase (HACLCOAOR)
   (S)-3-Hydroxyacyl-CoA + NAD+ ⇌ 3-Oxoacyl-CoA + H+ + NADH  (cytosol)
   Genes: A13G_RS00080 or A13G_RS10595

17. Palmitoyl Coenzyme A Hydrolase (HMR_0366), EC 3.1.2.2
   clupanodonyl CoA + H2O → clupanodonic acid + CoA + H+  (cytosol)
   Genes: A13G_RS20415 or A13G_RS11505

18. Palmitoyl Coenzyme A Hydrolase (HMR_0382), EC 3.1.2.2
   11Z,14Z,17Z-Eicosatrienoyl Coenzyme A + H2O → 11,14,17-Eicosatrienoic acid + CoA + H+  (cytosol)
   Genes: A13G_RS20415 or A13G_RS11505

19. Palmitoyl Coenzyme A Hydrolase (HMR_0414), EC 3.1.2.2
   adrenyl coenzyme A + H2O → adrenic acid + CoA + H+  (cytosol)
   Genes: A13G_RS20415 or A13G_RS11505

20. Palmitoyl-CoA:retinol O-acyltransferase (PCOAAT)
   O2 + Palmitoyl-CoA (n-C16:0CoA) + All-trans-Retinol → Retinyl Palmitate + CoA + H2O  (cytosol)
   Genes: WP_000086709.1 or WP_000584519.1 or A13G_RS10815

21. (5-Glutamyl)-Peptide:Amino-Acid 5-Glutamyltransferase Arachidonic Acid Metabolism (r0641), EC 3.4.19.14
   H2O + leukotriene C4(2-) ⇌ L-glutamate + Leukotriene D4  (cytosol)
   Genes: WP_000513800.1